One subsystem of reduced_model_WT_P2_Bio141_with_exchange_reactions (LewisLabUCSD/iCHO3K), a genome-scale metabolic model of an organism or community that the file does not name: 20 reactions and 49 genes.

reaction | equation | compartment | EC | gene rule | PMID
Delta-1-Piperideine-6-carboxylate dehydrogenase | h2o + nicotinamide adenine dinucleotide + 2,3,4,5-tetrahydropyridine-2-carboxylate ⇌ 2 proton + nicotinamide adenine dinucleotide - reduced + l 2 aminoadipate 6 semialdehyde c6h11no3 | cytosol | - | Aldh7a1 | -
AAPSAS | proton + h2o + 2,3,4,5-tetrahydropyridine-2-carboxylate ⇌ l 2 aminoadipate 6 semialdehyde c6h11no3 | cytosol | - | Aldh7a1 | -
L-2-Aminoadipate-6-semialdehyde:NAD+ 6-oxidoreductase Lysine degradation EC:1.2.1.31 | h2o + nicotinamide adenine dinucleotide + l 2 aminoadipate 6 semialdehyde c6h11no3 ⇌ 2 proton + nicotinamide adenine dinucleotide - reduced + l 2 aminoadipate c6h10no4 | cytosol | 1.2.1.31 | Aldh7a1 | -
L-2-aminoadipate shuttle (cytosol/mitochondria) | 2-oxoglutarate [mitochondrion] + l 2 aminoadipate c6h10no4 [cytosol] ⇌ 2-oxoglutarate [cytosol] + l 2 aminoadipate c6h10no4 [mitochondrion] | several | - | Slc25a21 | -
2-aminoadipate transaminase | 2-oxoglutarate + l 2 aminoadipate c6h10no4 ⇌ l-glutamate(1-) + 2 oxoadipate c6h6o5 | mitochondrion | 2.6.1.39 | Aadat | -
2-Oxoadipate:lipoamde 2-oxidoreductase(decarboxylating and acceptor-succinylating) (mitochondria) | coenzyme a + nicotinamide adenine dinucleotide + 2 oxoadipate c6h6o5 → nicotinamide adenine dinucleotide - reduced + co2 + glutaryl coenzyme a | mitochondrion | 1.2.1.52, 1.2.4.2, 1.8.1.4 | (Ogdh and Dlst and Dld) or (Ogdhl and Dlst and Dld) or (Dhtkd1 and Dlst and Dld) | -
N6-(L-1,3-Dicarboxypropyl)-L-lysine:NAD+ oxidoreductase; N6-(L-1,3-Dicarboxypropyl)-L-lysine:NAD+ oxidoreductase (L-glutamate-forming) Lysine degradation EC:1.5.1.9 | h2o + nicotinamide adenine dinucleotide + l-saccharopinate(1-) ⇌ proton + l-glutamate(1-) + nicotinamide adenine dinucleotide - reduced + l 2 aminoadipate 6 semialdehyde c6h11no3 | mitochondrion | 1.5.1.9 | Sccpdh or Aass | -
L-aminoadipate-semialdehyde dehydrogenase (NADH), mitochondrial | h2o + nicotinamide adenine dinucleotide + l 2 aminoadipate 6 semialdehyde c6h11no3 → 2 proton + nicotinamide adenine dinucleotide - reduced + l 2 aminoadipate c6h10no4 | mitochondrion | 1.2.1.31 | Aldh7a1 | -
4-Trimethylammoniobutanoate,2-oxoglutarate:oxygen oxidoreductase (3-hydroxylating) | o2 + 2-oxoglutarate + 4-trimethylammoniobutanoate → co2 + succinate + l-carnitine | cytosol | 1.14.11.1 | Bbox1 | -
Protein Lysine, 2-Oxoglutarate:Oxygen Oxidoreductase (5-Hydroxylating) | proton + o2 + 2-oxoglutarate + peptidyl-l-lysine → h2o + co2 + succinate + 5-Hydroxylysine | cytosol | - | Plod1 or Plod3 or Plod2 or Cercam | -
hydroxylysine kinase | gtp c10h12n5o14p3 + 5-Hydroxylysine → gdp c10h12n5o11p2 + 5-phosphonooxy-l-lysine | cytosol | 2.7.1.81 | Hykk | -
5-phosphonooxy-L-lysine phosphate-lyase | h2o + 5-phosphonooxy-l-lysine → ammonium + phosphate + l 2 aminoadipate 6 semialdehyde c6h11no3 | cytosol | 4, 4.2.3.134 | Phykpl | -
trimethyllysine dioxygenase | o2 + 2-oxoglutarate + n6,n6,n6-trimethyl-l-lysine → co2 + succinate + 3-hydroxy-n6,n6,n6-trimethyl-l-lysine | cytosol | 1.14.11.8 | Tmlhe | -
glycine hydroxymethyltransferase | proton + 3-hydroxy-n6,n6,n6-trimethyl-l-lysine → glycine + 4-trimethylammoniobutanal | cytosol | 4.1.2.- | Shmt1 | -
4-trimethylaminobutyraldehyde dehydrogenase | h2o + nicotinamide adenine dinucleotide + 4-trimethylammoniobutanal → 2 proton + nicotinamide adenine dinucleotide - reduced + 4-trimethylammoniobutanoate | cytosol | 1.2.1.47 | Aldh9a1 | -
HMR 6975 | s-adenosyl-l-methionine + peptidyl-l-lysine → s-adenosyl-l-homocysteine + protein n6-methyl-l-lysine | cytosol | - | Kmt2e or Kmt2c or Setd1a or Suv39h1 or Dot1l or Kmt2b or Nsd2 or Kmt5b or Ash1l or Kmt2a or Kmt5c or Setdb2 or Setd1b or Setdb1 or Setd7 or Nsd3 or Suv39h2 or Nsd1 or Kmt2d or Ehmt1 or Setd2 or Kmt5a or Smyd3 or Ehmt2 | -
S-Adenosyl-L-Methionine:Cytochrome-C-L-Lysine N6-Methyltransferase | s-adenosyl-l-methionine + protein n6-methyl-l-lysine → s-adenosyl-l-homocysteine + protein n6,n6-dimethyl-l-lysine | cytosol | - | Kmt2e or Kmt2c or Setd1a or Suv39h1 or Dot1l or Kmt2b or Nsd2 or Kmt5b or Ash1l or Kmt2a or Kmt5c or Setdb2 or Setd1b or Setdb1 or Setd7 or Nsd3 or Suv39h2 or Nsd1 or Kmt2d or Ehmt1 or Setd2 or Kmt5a or Smyd3 or Ehmt2 | -
S-Adenosyl-L-Methionine:Cytochrome-C-L-Lysine N6-Methyltransferase | s-adenosyl-l-methionine + protein n6,n6-dimethyl-l-lysine → s-adenosyl-l-homocysteine + protein n6,n6,n6-trimethyl-l-lysine | cytosol | - | Kmt2e or Kmt2c or Setd1a or Suv39h1 or Dot1l or Kmt2b or Nsd2 or Kmt5b or Ash1l or Kmt2a or Kmt5c or Setdb2 or Setd1b or Setdb1 or Setd7 or Nsd3 or Suv39h2 or Nsd1 or Kmt2d or Ehmt1 or Setd2 or Kmt5a or Smyd3 or Ehmt2 | -
Signal Peptidase I | h2o + protein n6,n6,n6-trimethyl-l-lysine → proton + n6,n6,n6-trimethyl-l-lysine | cytosol | - | Spcs1 or Spcs2 or LOC100766720 or Sec11a or Sec11c | -
saccharopine dehydrogenase (NAD, L-glutamate forming), mitochondrial | h2o + nicotinamide adenine dinucleotide phosphate + l-saccharopinate(1-) → proton + l-glutamate(1-) + nicotinamide adenine dinucleotide phosphate - reduced + l 2 aminoadipate 6 semialdehyde c6h11no3 | mitochondrion | 1.5.1.10, 1.5.1.9 | Sccpdh or Aass | -

Subsystem: LYSINE METABOLISM